Generated by homology with MetaCyc database (JunGeng/Microbiota-D3): UMP biosynthesis III
Organism: Ruminococcaceae bacterium D16
4 reactions and 6 genes.

1. dihydroorotase;dihydrooratase (DIHYDROOROT-RXN), EC 3.5.2.3
   (S)-dihydroorotate + H2O <=> N-carbamoyl-L-aspartate + H+  (system)
   Genes: WP_008980201.1

2. carbamoyl phosphate synthase;carbamoyl-phosphate synthetase;carbamoyl phosphate synthetase;glutamine-dependent carbamoyl-phosphate synthase;carbamoyl-phosphate synthase (glutamine-hydrolysing) (CARBPSYN-RXN), EC 6.3.5.5
   2 ATP + L-glutamine + hydrogencarbonate + H2O => 2 ADP + carbamoyl phosphate + L-glutamate + 2 H+ + phosphate  (system)
   Genes: WP_008981800.1 or WP_020989928.1

3. dihydroorotate dehydrogenase (OROTATE-REDUCTASE-NADH-RXN), EC 1.3.1.14
   (S)-dihydroorotate + NAD+ => NADH + orotate + H+  (system)
   Genes: WP_008980197.1 or WP_020989511.1

4. orotate phosphoribosyltransferase (OROPRIBTRANS-RXN), EC 2.4.2.10
   orotidine 5'-phosphate + diphosphate <=> orotate + 5-phospho-alpha-D-ribose 1-diphosphate  (system)
   Genes: WP_008981689.1